Pathway: Integrated stress response (ISR) signaling pathway - Ochrobactrum sp. BTU1
KEGG pathway occ04156
Organism: Ochrobactrum sp. BTU1 (Prokaryotes > Bacteria > Alphaproteobacteria > Ochrobactrum)
Genes are placed on KEGG's reference pathway by orthology. The organism may not use every step.
Only part of this genome's gene assignments is listed here.
Class: Cellular Processes > Cell growth and death

## Genes
  dnaK (KMS41_11165): molecular chaperone DnaK [K04043]
  groL (KMS41_17730): chaperonin GroEL [K04077; EC 5.6.1.7]
  KMS41_10120: gamma-glutamylcyclotransferase [K07232; EC 4.3.2.7]
